AGORA2 Staphylococcus aureus subsp aureus 21202: Glycine, serine, alanine, and threonine metabolism
Organism: Staphylococcus aureus subsp aureus 21202
22 reactions and 23 genes.

- L-aspartate + ATP => 4-Phospho-L-aspartate + ADP in the cytosol. aspartate kinase, irreversible, encoded by 904732.3.2511.peg or 904732.3.2574.peg.
- L-Aspartate 4-semialdehyde + NADP+ + phosphate <=> 4-Phospho-L-aspartate + H+ + NADPH in the cytosol. aspartate-semialdehyde dehydrogenase (EC 1.2.1.11), encoded by 904732.3.2575_2.peg.
- Choline + NAD+ => betaine aldehyde + H+ + NADH in the cytosol. choline dehydrogenase (EC 1.1.1.-, 1.1.1.1), encoded by SA21202_RS08465.
- betaine aldehyde + H2O + NAD+ => glycine betaine + 2 H+ + NADH in the cytosol. betaine-aldehyde dehydrogenase (EC 1.2.1.8), encoded by SA21202_RS08470.
- betaine aldehyde + H2O + NADP+ => glycine betaine + 2 H+ + NADPH in the cytosol. betaine-aldehyde dehydrogenase (EC 1.2.1.8), encoded by SA21202_RS08470.
- H+ + 3-hydroxypyruvate + NADH <=> D-glycerate + NAD+ in the cytosol. glycerate dehydrogenase (EC 1.1.1.29), encoded by SA21202_RS06115 or SA21202_RS11790.
- H+ + 3-hydroxypyruvate + NADPH <=> D-glycerate + NADP+ in the cytosol. Glycerate dehydrogenase (NADP) (EC 1.1.1.79, 1.1.1.81), encoded by SA21202_RS11790 or SA21202_RS06115.
- L-homoserine + NAD+ <=> L-Aspartate 4-semialdehyde + H+ + NADH in the cytosol. homoserine dehydrogenase (NADH) (EC 1.1.1.3), encoded by 904732.3.2512.peg.
- L-homoserine + NADP+ <=> L-Aspartate 4-semialdehyde + H+ + NADPH in the cytosol. homoserine dehydrogenase (NADPH) (EC 1.1.1.3), encoded by 904732.3.2512.peg.
- ATP + L-homoserine => ADP + H+ + O-phosphonato-L-homoserine(2-) in the cytosol. homoserine kinase (EC 2.7.1.39), encoded by 904732.3.2514_6.peg.
- H2O + O-phosphonato-L-homoserine(2-) => phosphate + L-threonine in the cytosol. Threonine Synthase (EC 4.2.3.1), encoded by 904732.3.2513.peg.
- L-threonine => Acetaldehyde + Glycine in the cytosol. Threonine aldolase, encoded by 904732.3.2500.peg.
- Glycine + H+ + Lipoylprotein => S-Aminomethyldihydrolipoylprotein + CO2 in the cytosol. glycine-cleavage complex (EC 1.4.4.2), encoded by SA21202_RS16205 or SA21202_RS16210.
- S-Aminomethyldihydrolipoylprotein + 5,6,7,8-Tetrahydrofolate => Dihydrolipolprotein + 5,10-Methylenetetrahydrofolate + Ammonium in the cytosol. glycine cleavage complex (EC 2.1.2.10), encoded by SA21202_RS07550 and SA21202_RS16215.
- Dihydrolipolprotein + NAD+ => H+ + Lipoylprotein + NADH in the cytosol. glycine-cleavage complex (EC 1.8.1.4), encoded by (unknown gene and SA21202_RS07550) or (SA21202_RS07550 and SA21202_RS16210 and SA21202_RS16205).
- L-serine + 5,6,7,8-Tetrahydrofolate <=> Glycine + H2O + 5,10-Methylenetetrahydrofolate in the cytosol. Glycine Hydroxymethyltransferase, Reversible (EC 2.1.2.1), encoded by 904732.3.1568.peg.
- Acetyl-CoA + Glycine => L-2-amino-3-oxobutanoic acid + CoA in the cytosol. glycine C-acetyltransferase irreversible, encoded by 904732.3.867_4.peg.
- NAD+ + L-threonine => L-2-amino-3-oxobutanoic acid + H+ + NADH in the cytosol. L-threonine dehydrogenase (EC 1.1.1.103), encoded by 904732.3.864.peg.
- L-threonine => 2-Oxobutanoate + Ammonium in the cytosol. L-Threonine Deaminase (EC 4.3.1.19), encoded by 904732.3.1755_3.peg or 904732.3.26_2.peg.
- 3-Phospho-D-glycerate + NAD+ <=> 3-phosphonatooxypyruvate(3-) + H+ + NADH in the cytosol. 3-Phospho-D-glycerateNAD+ 2-oxidoreductase (EC 1.1.1.95), encoded by 904732.3.2286.peg.
- 3-phosphonatooxypyruvate(3-) + L-glutamate => 2-Oxoglutarate + O-Phospho-L-serine in the cytosol. Phosphoserine Transaminase (EC 2.6.1.52), encoded by 904732.3.2285_3.peg.
- H2O + O-Phospho-L-serine => phosphate + L-serine in the cytosol. Phosphoserine Phosphatase (L-Serine) (EC 3.1.3.3), encoded by 904732.3.2287_4.peg.

Genes: 904732.3.2575_2.peg, 904732.3.2511.peg, 904732.3.2574.peg, SA21202_RS08470, SA21202_RS08465, SA21202_RS16205, SA21202_RS16210, SA21202_RS07550, SA21202_RS16215, 904732.3.1568.peg, 904732.3.867_4.peg, SA21202_RS06115, SA21202_RS11790, 904732.3.2512.peg, 904732.3.2514_6.peg, 904732.3.2286.peg, 904732.3.2285_3.peg, 904732.3.2287_4.peg, 904732.3.2500.peg, 904732.3.864.peg, 904732.3.1755_3.peg, 904732.3.26_2.peg, 904732.3.2513.peg